AGORA2 Salmonella enterica subsp enterica serovar Newport str CVM 22425: Glutamate metabolism
Organism: Salmonella enterica subsp enterica serovar Newport str CVM 22425
13 reactions and 19 genes.

1. D-Glutamate hydro-lyase (cyclizing)
   D-Glutamate <-> 5-Oxo-D-proline + Water  (cytosol)
   Genes: SEEN425_RS13680

2. glutamate racemase, EC 5.1.1.3
   D-Glutamate <-> L-glutamate  (cytosol)
   Genes: 796730.3.2623.peg
   MetaNetX MNXR31606

3. L-Alanine Transaminase, EC 2.6.1.2
   2-Oxoglutarate + L-alanine <-> L-glutamate + Pyruvate  (cytosol)
   Genes: 796730.3.373.peg
   Rhea 19456; KEGG R00258; MetaNetX MNXR95698

4. ATP:L-glutamate 1-phosphotransferase
   ATP + L-glutamate + proton <-> ADP + L-Glutamyl 1-phosphate  (cytosol)
   Genes: WP_000111274.1 or SEEN425_RS15585

5. Glutamine Synthetase, EC 6.3.1.2
   ATP + L-glutamate + Ammonium -> ADP + L-glutamine + proton + hydrogenphosphate  (cytosol)
   Genes: 796730.3.2450_18.peg
   Rhea 16172; KEGG R00253; MetaNetX MNXR100024

6. glutaminase, EC 1.4.1.13, 1.4.7.1, 3.5.1.2, 3.5.1.38, 4.3.3.6, 6.3.4.2, 6.3.5.2, 6.3.5.4, 6.3.5.5
   L-glutamine + Water -> L-glutamate + Ammonium  (cytosol)
   Genes: 796730.3.2919.peg
   Rhea 15892; KEGG R00256; MetaNetX MNXR100030

7. Glutamate Decarboxylase, EC 4.1.1.15
   L-glutamate + proton -> 4-Aminobutanoate + Carbon dioxide  (cytosol)
   Genes: WP_001669297.1 or WP_001278580.1
   Rhea 17788; KEGG R00261; MetaNetX MNXR95942

8. 4-aminobutyrate transaminase, EC 2.6.1.19
   4-Aminobutanoate + 2-Oxoglutarate -> L-glutamate + Succinic semialdehyde  (cytosol)
   Genes: SEEN425_RS14010

9. glutamate dehydrogenase (NADP), EC 1.4.1.4
   L-glutamate + Water + Nicotinamide adenine dinucleotide phosphate <-> 2-Oxoglutarate + proton + Nicotinamide adenine dinucleotide phosphate - reduced + Ammonium  (cytosol)
   Genes: 796730.3.1244_8.peg
   MetaNetX MNXR82980

10. L-Glutamate:NADP+ oxidoreductase (transaminating), EC 1.4.1.13
   2 L-glutamate + Nicotinamide adenine dinucleotide phosphate <-> 2-Oxoglutarate + L-glutamine + proton + Nicotinamide adenine dinucleotide phosphate - reduced  (cytosol)
   Genes: (SEEN425_RS16980 or SEEN425_RS13735 or SEEN425_RS12605) and SEEN425_RS16975
   MetaNetX MNXR31609

11. glutamate synthase (NADH2), EC 1.4.1.13
   2-Oxoglutarate + L-glutamine + proton + Nicotinamide adenine dinucleotide - reduced -> 2 L-glutamate + Nicotinamide adenine dinucleotide  (cytosol)
   Genes: 796730.3.167_2.peg or 796730.3.4371_1.peg or 796730.3.4372_2.peg
   MetaNetX MNXR31608

12. 1-pyrroline-5-carboxylate dehydrogenase, EC 1.5.1.12
   1-Pyrroline-5-carboxylate + 2 Water + Nicotinamide adenine dinucleotide -> L-glutamate + proton + Nicotinamide adenine dinucleotide - reduced  (cytosol)
   Genes: SEEN425_RS05250
   MetaNetX MNXR69619

13. 1-pyrroline-5-carboxylate dehydrogenase, EC 1.5.1.12
   L-Glutamate 5-semialdehyde + Water + Nicotinamide adenine dinucleotide -> L-glutamate + 2 proton + Nicotinamide adenine dinucleotide - reduced  (cytosol)
   Genes: SEEN425_RS05250
   MetaNetX MNXR32297